AGORA 1.03 Scardovia inopinata F0304: Cell wall biosynthesis
Organism: Scardovia inopinata F0304
49 reactions and 17 genes.

- CMP + 2 H+ + Plasmenylethanolamine ⇌ 1-Alkenyl-2-acylglycerol + CDP-ethanolamine(1-) in the cytosol. R07384, encoded by g.2728.peg.1445.
- N-Acetyl-beta-D-mannosaminyl-1,4-N-acetyl-D- glucosaminyldiphosphoundecaprenol + 45 CDPglycerol ⇌ 45 CMP + 45 H+ + Prenol-45n teichoic acid in the cytosol. CDP-glycerol polyglycerophosphate glycerophosphotransferase, encoded by unknown gene.
- 45 D-alanine + 45 ATP + Prenol-45n teichoic acid → 45 AMP + 45 H2O + 45 Diphosphate + Prenol-45n teichoic acid-alanine substituted in the cytosol. D-alanine-polyphosphoribitol ligase, encoded by unknown gene.
- Peptidoglycan polymer (n-1 subunits) + Prenol-45n teichoic acid-alanine substituted ⇌ glycerol teichoic acid (n=45), linked, D-ala substituted + Undecaprenyl phosphate in the cytosol. Teichoic acid D-alanine substituted export, encoded by unknown gene and g.2728.peg.34.
- UDP-N-acetyl-alpha-D-glucosamine(2-) + Undecaprenyl phosphate → UMP + Undecaprenyl diphospho N-acetyl-glucosamine in the cytosol. UDP-N-acetylglucosamine:undecaprenylphosphate N-acetylglucosamine -1-phosphate transferase, encoded by g.2728.peg.1026.
- H2O + 30 UDP-N-acetyl-D-galactosamine(2-) + 30 UDPglucose ⇌ minor teichoic acid (acetylgalactosamine glucose phosphate, n=30) + 30 UDP + 30 UMP in the cytosol. Minor teichoic acid synthesis (n=30), encoded by unknown gene.
- UDP-N-acetylmuramoyl-L-alanyl-gamma-D-glutamyl-L-lysyl-D-alanyl-D-alanine + Undecaprenyl phosphate → Undecaprenyl-diphospho-N-acetylmuramoyl-L-alanyl-gamma-D-glutamyl-L-lysyl-D-alanyl-D-alanine + UMP in the cytosol. phospho-N-acetylmuramoyl-pentapeptide-transferase (gamma-glutamate) (EC 2.7.8.13), encoded by g.2728.peg.1445.
- Undecaprenyl-diphospho-N-acetylmuramoyl-L-alanyl-gamma-D-glutamyl-L-lysyl-D-alanyl-D-alanine + UDP-N-acetyl-alpha-D-glucosamine(2-) → H+ + Undecaprenyl-diphospho-N-acetylmuramoyl-(N-acetylglucosamine)-L-alanyl-gamma-D-glutamyl-L-lysyl-D-alanyl-D-alanine + UDP in the cytosol. UDP-N-acetylglucosamine-N-acetylmuramyl-(pentapeptide)pyrophosphoryl-undecaprenol N-acetylglucosamine transferase (EC 2.4.1.227), encoded by g.2728.peg.1333.
- ATP + Ammonium + Undecaprenyl-diphospho-N-acetylmuramoyl-(N-acetylglucosamine)-L-alanyl-gamma-D-glutamyl-L-lysyl-D-alanyl-D-alanine → ADP + H+ + phosphate + Undecaprenyl-diphospho-N-acetylmuramoyl-(N-acetylglucosamine)-L-alanyl-D-isoglutaminyl-L-lysyl-D-alanyl-D-alanine in the cytosol. glutamine synthetase (uaaGgla) (EC 6.3.1.2, 6.3.5.-), encoded by g.2728.peg.1399 or g.2728.peg.860.
- Undecaprenyl phosphate + UDP-N-acetylmuramoyl-L-alanyl-D-glutamyl-meso-2,6-diaminopimeloyl-D-alanyl-D-alanine → Undecaprenyl-diphospho-N-acetylmuramoyl-L-alanyl-D-glutamyl-meso-2,6-diaminopimeloyl-D-alanyl-D-alanine + UMP in the cytosol. phospho-N-acetylmuramoyl-pentapeptide-transferase (meso-2,6-diaminopimelate) (EC 2.7.8.13), encoded by g.2728.peg.1445.
- UDP-N-acetyl-alpha-D-glucosamine(2-) + Undecaprenyl-diphospho-N-acetylmuramoyl-L-alanyl-D-glutamyl-meso-2,6-diaminopimeloyl-D-alanyl-D-alanine → H+ + Undecaprenyl-diphospho-N-acetylmuramoyl-(N-acetylglucosamine)-L-ala-D-glu-meso-2,6-diaminopimeloyl-D-ala-D-ala + UDP in the cytosol. UDP-N-acetylglucosamine-N-acetylmuramyl-(pentapeptide)pyrophosphoryl-undecaprenol N-acetylglucosamine transferase (EC 2.4.1.227), encoded by g.2728.peg.1333.
- ATP + Ammonium + Undecaprenyl-diphospho-N-acetylmuramoyl-(N-acetylglucosamine)-L-ala-D-glu-meso-2,6-diaminopimeloyl-D-ala-D-ala → ADP + H+ + phosphate + Undecaprenyl-diphospho-N-acetylmuramoyl-(N-acetylglucosamine)-L-alanyl-D-glutaminyl-meso-2,6-diaminopimeloyl-D-alanyl-D-alanine in the cytosol. glutamine synthetase (uaagmda) (EC 6.3.1.2), encoded by g.2728.peg.860 or g.2728.peg.1399.
- Peptidoglycan polymer (n-1 subunits) + H+ + Undecaprenyl-diphospho-N-acetylmuramoyl-(N-acetylglucosamine)-L-ala-D-glu-meso-2,6-diaminopimeloyl-D-ala-D-ala → Peptidoglycan polymer (n subunits) + CO2 + Undecaprenyl diphosphate in the cytosol. Peptidoglycan subunit synthesis, encoded by g.2728.peg.752 or g.2728.peg.97.
- H2O + Undecaprenyl diphosphate → H+ + phosphate + Undecaprenyl phosphate in the cytosol. undecaprenyl-diphosphatase, encoded by unknown gene.
- Peptidoglycan polymer (n-1 subunits) + Prenol-45n teichoic acid-glucose substituted ⇌ glycerol teichoic acid (n=45), linked, glucose substituted + Undecaprenyl phosphate in the cytosol. Teichoic acid glucose substituted export, encoded by unknown gene and g.2728.peg.34.
- Peptidoglycan polymer (n-1 subunits) + Prenol-45n teichoic acid ⇌ glycerol teichoic acid (n=45), linked, unsubstituted + Undecaprenyl phosphate in the cytosol. Teichoic acid unsubstituted export, encoded by unknown gene and g.2728.peg.34.
- Prenol-45n teichoic acid + 45 UDPglucose ⇌ 45 H+ + Prenol-45n teichoic acid-glucose substituted + 45 UDP in the cytosol. Polyglycerol-phosphate alpha-glucosyltransferase, encoded by unknown gene.
- Ethanolamine → acetaldehyde + Ammonium in the cytosol. Ethanolamine ammonia-lyase (EC 4.3.1.7), encoded by g.2728.peg.457.
- Acetyl-CoA + D-Glucosamine 1-phosphate → N-Acetyl-D-glucosamine 1-phosphate + CoA + H+ in the cytosol. glucosamine-1-phosphate N-acetyltransferase (EC 2.3.1.157, 2.3.1.4), encoded by 641146.3.peg.1449.
- ATP + Ammonium + Undecaprenyl-diphospho-N-acetylmuramoyl-(N-acetylglucosamine)-L-alanyl-D-glutamyl-L-lysyl-D-alanyl-D-alanine → ADP + H+ + phosphate + Undecaprenyl-diphospho-N-acetylmuramoyl-(N-acetylglucosamine)-L-alanyl-D-glutaminyl-L-lysyl-D-alanyl-D-alanine in the cytosol. glutamine synthetase (uaaAgld) (EC 6.3.1.2), encoded by g.2728.peg.860 or g.2728.peg.1399.
- 1,2-Diisoheptadecanoyl-sn-glycerol + UDPglucose ⇌ H+ + Monoglucosyl-1,2 diisoheptadecanoylglycerol + UDP in the cytosol. isoheptadecanoyl-UDP-glucosyltransferase (monoglucosyl), encoded by unknown gene.
- Monoglucosyl-1,2 diisoheptadecanoylglycerol + UDPglucose ⇌ Diglucosyl-1,2 diisoheptadecanoylglycerol + H+ + UDP in the cytosol. isoheptadecanoyl-UDP-glucosyltransferase (diglucosyl), encoded by unknown gene.
- 24 CDPglycerol + Diglucosyl-1,2 diisoheptadecanoylglycerol ⇌ 24 CMP + 24 H+ + Isoheptadecanoyllipoteichoic acid (n=24), linked, unsubstituted in the cytosol. isoheptadecanoyl-lipoteichoic acid synthesis (n=24), linked, unsubstituted, encoded by unknown gene.
- Isoheptadecanoyllipoteichoic acid (n=24), linked, unsubstituted + 24 UDPglucose ⇌ 24 H+ + Isoheptadecanoyllipoteichoic acid (n=24), linked, glucose substituted + 24 UDP in the cytosol. Isoheptadecanoyl-lipoteichoic acid synthesis n=24 linked glucose substituted, encoded by unknown gene.
- 24 D-alanine + 24 ATP + Isoheptadecanoyllipoteichoic acid (n=24), linked, unsubstituted → 24 AMP + 24 H2O + Isoheptadecanoyllipoteichoic acid (n=24), linked, D-alanine substituted + 24 Diphosphate in the cytosol. Isoheptadecanoyl-lipoteichoic acid synthesis n=24 unlinked D-alanine substituted, encoded by unknown gene.
- Isoheptadecanoyllipoteichoic acid (n=24), linked, unsubstituted + 24 UDP-N-acetyl-alpha-D-glucosamine(2-) ⇌ 24 H+ + Isoheptadecanoyllipoteichoic acid (n=24), linked, N-acetyl-D-glucosamine + 24 UDP in the cytosol. isoheptadecanoyl-lipoteichoic acid synthesis (n=24), linked, N-acetylglucosamine substituted, encoded by g.2728.peg.1026.
- D-Glucosamine 1-phosphate ⇌ D-Glucosamine 6-phosphate in the cytosol. phosphoglucosamine mutase (EC 5.4.2.10), encoded by 641146.3.peg.404.
- 1,2-Diacyl-sn-glycerol (dioctadecanoyl, n-C18:0) + UDPglucose → H+ + Monoglucosyl-1,2 distearoylglycerol + UDP in the cytosol. Stearoyl-UDP-glucosyltransferase monoglucosyl, encoded by unknown gene.
- Monoglucosyl-1,2 distearoylglycerol + UDPglucose → Diglucosyl-1,2 distearoylglycerol + H+ + UDP in the cytosol. Stearoyl-UDP-glucosyltransferase diglucosyl, encoded by unknown gene.
- 24 CDPglycerol + Diglucosyl-1,2 distearoylglycerol ⇌ 24 CMP + 24 H+ + Stearoyllipoteichoic acid (n=24), linked, unsubstituted in the cytosol. stearoyl-lipoteichoic acid synthesis (n=24), linked, unsubstituted, encoded by unknown gene.
- Stearoyllipoteichoic acid (n=24), linked, unsubstituted + 24 UDPglucose ⇌ 24 H+ + Stearoyllipoteichoic acid (n=24), linked, glucose substituted + 24 UDP in the cytosol. Stearoyl-lipoteichoic acsd synthesis n=24 linked glucose substituted, encoded by unknown gene.
- 24 D-alanine + 24 ATP + Stearoyllipoteichoic acid (n=24), linked, unsubstituted → 24 AMP + 24 H2O + 24 Diphosphate + Stearoyllipoteichoic acid (n=24), linked, D-alanine substituted in the cytosol. Stearoyl-lipoteichoic acid synthesis n=24 unlinked D-alanine substituted, encoded by unknown gene.
- Stearoyllipoteichoic acid (n=24), linked, unsubstituted + 24 UDP-N-acetyl-alpha-D-glucosamine(2-) ⇌ 24 H+ + Stearoyllipoteichoic acid (n=24), linked, N-acetyl-D-glucosamine + 24 UDP in the cytosol. stearoyl-lipoteichoic acid synthesis (n=24), linked, N-acetylglucosamine substituted, encoded by g.2728.peg.1026.
- 24 CDPglycerol + Diglucosyl-1,2 dianteisoheptadecanoylglycerol ⇌ Anteisoheptadecanoyllipoteichoic acid (n=24), linked, unsubstituted + 24 CMP + 24 H+ in the cytosol. anteisoheptadecanoyl-lipoteichoic acid synthesis (n=24), linked, unsubstituted, encoded by unknown gene.
- Anteisoheptadecanoyllipoteichoic acid (n=24), linked, unsubstituted + 24 UDPglucose ⇌ Anteisoheptadecanoyllipoteichoic acid (n=24), linked, glucose substituted + 24 H+ + 24 UDP in the cytosol. Anteisoheptadecanoyl-lipoteichoic acid synthesis n=24 linked glucose substituted, encoded by unknown gene.
- Anteisoheptadecanoyllipoteichoic acid (n=24), linked, unsubstituted + 24 D-alanine + 24 ATP → Anteisoheptadecanoyllipoteichoic acid (n=24), linked, D-alanine substituted + 24 AMP + 24 H2O + 24 Diphosphate in the cytosol. Anteisoheptadecanoyl-lipoteichoic acid synthesis n=24 unlinked D-alanine substituted, encoded by unknown gene.
- Anteisoheptadecanoyllipoteichoic acid (n=24), linked, unsubstituted + 24 UDP-N-acetyl-alpha-D-glucosamine(2-) ⇌ Anteisoheptadecanoyllipoteichoic acid (n=24), linked, N-acetyl-D-glucosamine + 24 H+ + 24 UDP in the cytosol. anteisoheptadecanoyl-lipoteichoic acid synthesis (n=24), linked, N-acetylglucosamine substituted, encoded by g.2728.peg.1026.
- Myristoyllipoteichoic acid (n=24), linked, unsubstituted + 24 UDP-N-acetyl-alpha-D-glucosamine(2-) ⇌ 24 H+ + Myristoyllipoteichoic acid (n=24), linked, N-acetyl-D-glucosamine + 24 UDP in the cytosol. myristoyl-lipoteichoic acid synthesis (n=24), linked, N-acetylglucosamine substituted, encoded by g.2728.peg.1026.
- Palmitoyllipoteichoic acid (n=24), linked, unsubstituted + 24 UDP-N-acetyl-alpha-D-glucosamine(2-) ⇌ 24 H+ + Palmitoyllipoteichoic acid (n=24), linked, N-acetyl-D-glucosamine + 24 UDP in the cytosol. palmitoyl-lipoteichoic acid synthesis (n=24), linked, N-acetylglucosamine substituted, encoded by g.2728.peg.1026.
- Anteisopentadecanoyllipoteichoic acid (n=24), linked, unsubstituted + 24 UDP-N-acetyl-alpha-D-glucosamine(2-) ⇌ Anteisopentadecanoyllipoteichoic acid (n=24), linked, N-acetyl-D-glucosamine + 24 H+ + 24 UDP in the cytosol. anteisopentadecanoyl-lipoteichoic acid synthesis (n=24), linked, N-acetylglucosamine substituted, encoded by g.2728.peg.1026.
- Isotetradecanoyllipoteichoic acid (n=24), linked, unsubstituted + 24 UDP-N-acetyl-alpha-D-glucosamine(2-) ⇌ 24 H+ + Isotetradecanoyllipoteichoic acid (n=24), linked, N-acetyl-D-glucosamine + 24 UDP in the cytosol. isotetradecanoyl-lipoteichoic acid synthesis (n=24), linked, N-acetylglucosamine substituted, encoded by g.2728.peg.1026.
- Isopentadecanoyllipoteichoic acid (n=24), linked, unsubstituted + 24 UDP-N-acetyl-alpha-D-glucosamine(2-) ⇌ 24 H+ + Isopentadecanoyllipoteichoic acid (n=24), linked, N-acetyl-D-glucosamine + 24 UDP in the cytosol. isopentadecanoyl-lipoteichoic acid synthesis (n=24), linked, N-acetylglucosamine substituted, encoded by g.2728.peg.1026.
- Isohexadecanoyllipoteichoic acid (n=24), linked, unsubstituted + 24 UDP-N-acetyl-alpha-D-glucosamine(2-) ⇌ 24 H+ + Isohexadecanoyllipoteichoic acid (n=24), linked, N-acetyl-D-glucosamine + 24 UDP in the cytosol. isohexadecanoyl-lipoteichoic acid synthesis (n=24), linked, N-acetylglucosamine substituted, encoded by g.2728.peg.1026.
- H+ + NADPH + UDP-N-acetyl-3-O-(1-carboxyvinyl)-D-glucosamine → NADP+ + UDP-N-acetylmuramate in the cytosol. UDP-N-acetylenolpyruvoylglucosamine reductase (EC 1.3.1.98), encoded by g.2728.peg.872.
- L-alanine + ATP + UDP-N-acetylmuramate → ADP + H+ + phosphate + UDP-N-acetylmuramoyl-L-alanine in the cytosol. UDP-N-acetylmuramoyl-L-alanine synthetase (EC 6.3.2.8), encoded by g.2728.peg.1271.
- ATP + D-Glutamate + UDP-N-acetylmuramoyl-L-alanine → ADP + H+ + phosphate + UDP-N-acetylmuramoyl-L-alanyl-D-glutamate in the cytosol. UDP-N-acetylmuramoyl-L-alanyl-D-glutamate synthetase (EC 6.3.2.9), encoded by g.2728.peg.1371.
- meso-2,6-Diaminoheptanedioate + ATP + UDP-N-acetylmuramoyl-L-alanyl-D-glutamate → ADP + H+ + phosphate + UDP-N-acetylmuramoyl-L-alanyl-D-gamma-glutamyl-meso-2,6-diaminopimelate in the cytosol. UDP-N-acetylmuramoyl-L-alanyl-D-glutamyl-meso-2,6-diaminopimelate synthetase (EC 6.3.2.13), encoded by g.2728.peg.1187.
- D-Alanyl-D-alanine + ATP + UDP-N-acetylmuramoyl-L-alanyl-D-gamma-glutamyl-meso-2,6-diaminopimelate → ADP + H+ + phosphate + UDP-N-acetylmuramoyl-L-alanyl-D-glutamyl-meso-2,6-diaminopimeloyl-D-alanyl-D-alanine in the cytosol. UDP-N-acetylmuramoyl-L-alanyl-D-glutamyl-meso-2,6-diaminopimeloyl-D-alanyl-D-alanine synthetase (EC 6.3.2.10), encoded by g.2728.peg.1017.
- Farnesyl diphosphate + 8 Isopentenyl diphosphate → 8 Diphosphate + Undecaprenyl diphosphate in the cytosol. Undecaprenyl diphosphate synthase (EC 2.5.1, 2.5.1.31, 2.5.1.), encoded by g.2728.peg.779.